One subsystem of 39488.252 (emmamglass/ProbioticsAndWomensHealth), a genome-scale metabolic model of Anaerobutyricum hallii: 5 reactions and 8 genes.
The model file names no subsystems; reactions are grouped by the subsystem or pathway that their identifiers have in BiGG, VMH, KEGG or MetaCyc, so a group may be only a fragment of its pathway.
Gene identifiers with a prefix, such as lagg:B0E33_10030, appear to be sequence matches in KEGG and can belong to other species.

- Benzamide + H2O => Benzoate + NH3 in the cytosol. Acylamide aminohydrolase (EC 3.5.1.4), encoded by lagg:B0E33_10030.
- Vanillin + H2O + NAD <=> Vanillate + NADH + 2 H+ in the cytosol. vanillin:NAD oxidoreductase (EC 1.2.1.67), encoded by pstg:E8M01_18255 or phr:C6569_00880.
- (S)-Mandelate + FMN <=> Benzoylformate + FMNH2 in the cytosol. (S)-2-Hydroxy-2-Phenylacetate:Acceptor 2-Oxidoreductase (EC 1.1.99.31), encoded by bhm:D558_0941.
- 4-Nitrophenyl phosphate + H2O <=> PNP + Phosphate in the cytosol. 4-Nitrophenylphosphatase (EC 3.1.3.1, 3.1.3.2, 3.1.3.41), encoded by ehl:EHLA_0117 or psub:Pelsub_P1846.
- Benzoyl phosphate + H2O => Phosphate + H+ + Benzoate in the cytosol. Benzoyl phosphate phosphohydrolase (EC 3.6.1.7), encoded by scoh:BZ166_11310 or ehl:EHLA_2974.

Genes: lagg:B0E33_10030, pstg:E8M01_18255, phr:C6569_00880, bhm:D558_0941, ehl:EHLA_0117, psub:Pelsub_P1846, scoh:BZ166_11310, ehl:EHLA_2974

Subsystem: Aminobenzoate degradation